One subsystem of SRR9219963.asm1 (Gibbons-Lab/2021_microbiome_course_data), a genome-scale metabolic model of an organism or community that the file does not name: 4 reactions and 1 gene.
The model file names no subsystems; reactions are grouped by the subsystem or pathway that their identifiers have in BiGG, VMH, KEGG or MetaCyc, so a group may be only a fragment of its pathway.

1. Hydrolysis of galactomannan
   Galactomannan(n=4 repeat units mannose, alpha-1,4 man) + 3 H2O -> D-Galactose + 3 D-Mannose  (cytosol)
   Genes: k141_5_29
   MetaNetX MNXR99988

2. Hydrolysis of galactomannan
   Galactomannan(n=6 repeat units mannose, alpha-1,4 man) + 5 H2O -> 2 D-Galactose + 4 D-Mannose  (cytosol)
   Genes: k141_5_29
   MetaNetX MNXR99990

3. Mannase
   H2O + Mannotriose (beta-1,4) -> D-Mannose + Mannobiose (beta-1,4)  (cytosol)
   MetaNetX MNXR101387

4. Mannase
   H2O + Mannobiose (beta-1,4) -> 2 D-Mannose  (cytosol)
   MetaNetX MNXR101386

Subsystem: Mannan Metabolism